1882761.0 (lanl/friendlyNets): Folate biosynthesis
Organism: Bacillus sp. OK048
14 reactions and 13 genes.
The model file names no subsystems; reactions are grouped by the subsystem or pathway that their identifiers have in BiGG, VMH, KEGG or MetaCyc, so a group may be only a fragment of its pathway.

1. chorismate:L-glutamine aminotransferase, EC 2.6.1.85
   L-Glutamine + Chorismate ⇌ L-Glutamate + ADC  (cytosol)
   Genes: SDM35953.1

2. 7,8-dihydropteroate:L-glutamate ligase (ADP-forming), EC 6.3.2.12, 6.3.2.17
   ATP + L-Glutamate + Dihydropteroate → ADP + Phosphate + H+ + Dihydrofolate  (cytosol)
   Genes: SDM23845.1 and SDM23845.1

3. Tetrahydrofolate:L-glutamate gamma-ligase (ADP-forming), EC 6.3.2.17
   ATP + L-Glutamate + Tetrahydrofolate → THF-L-glutamate + ADP + Phosphate + H+  (cytosol)
   Genes: SDM23845.1

4. 4-amino-4-deoxychorismate pyruvate-lyase, EC 4.1.3.38
   ADC → Pyruvate + H+ + ABEE  (cytosol)
   Genes: SDM35953.1

5. 2-amino-4-hydroxy-6-hydroxymethyl-7,8-dihydropteridine-diphosphate:4-aminobenzoate 2-amino-4-hydroxydihydropteridine-6-methenyltransferase, EC 2.5.1.15
   ABEE + 2-Amino-4-hydroxy-6-hydroxymethyl-7-8-dihydropteridinediphosphate → PPi + H+ + Dihydropteroate  (cytosol)
   Genes: SDN84600.1 or SDN84687.1

6. 2-amino-4-hydroxy-6-hydroxymethyl-7,8-dihydropteridine:4-aminobenzoate 2-amino-4-hydroxydihydropteridine-6-methenyltransferase, EC 2.5.1.15
   ABEE + 6-hydroxymethyl dihydropterin ⇌ H2O + Dihydropteroate  (cytosol)
   Genes: SDN84600.1 or SDN84687.1

7. GTP 8,9-hydrolase, EC 3.5.4.16
   H2O + GTP → Formamidopyrimidine nucleoside triphosphate  (cytosol)
   Genes: SDM45751.1

8. formamidopyrimidine nucleoside triphosphate amidohydrolase, EC 3.5.4.16
   Formamidopyrimidine nucleoside triphosphate + H2O ⇌ 2,5-Diaminopyrimidine nucleoside triphosphate + Formate + H+  (cytosol)
   Genes: SDM45751.1

9. 2,5-Diaminopyrimidine nucleoside triphosphate mutase, EC 3.5.4.16
   2,5-Diaminopyrimidine nucleoside triphosphate ⇌ 2,5-Diamino-6-(5'-triphosphoryl-3',4'-trihydroxy-2'-oxopentyl)- amino-4-oxopyrimidine  (cytosol)
   Genes: SDN20289.1 or SDM45751.1

10. 2-Amino-4-hydroxy-6-(erythro-1,2,3-trihydroxypropyl) dihydropteridine triphosphate hydrolase, EC 3.5.4.16
   2,5-Diamino-6-(5'-triphosphoryl-3',4'-trihydroxy-2'-oxopentyl)- amino-4-oxopyrimidine → 7,8-Dihydroneopterin 3'-triphosphate + H2O  (cytosol)
   Genes: SDM45751.1 or SDM19383.1

11. 2-Amino-4-hydroxy-6-(erythro-1,2,3-trihydroxypropyl) dihydropteridine triphosphate phosphohydrolase (alkaline optimum), EC 3.1.3.1
   3 H2O + 7,8-Dihydroneopterin 3'-triphosphate → 3 Phosphate + 3 H+ + Dihydroneopterin  (cytosol)
   Genes: SDM84627.1 or SDN70605.1 or SDM86630.1 or SDN24542.1

12. 2-amino-4-hydroxy-6-(D-erythro-1,2,3-trihydroxypropyl)-7,8-dihydropteridine glycolaldehyde-lyase, EC 4.1.2.25
   Dihydroneopterin ⇌ Glycolaldehyde + 6-hydroxymethyl dihydropterin  (cytosol)
   Genes: SDN84641.1

13. ATP:2-amino-4-hydroxy-6-hydroxymethyl-7,8-dihydropteridine 6'-pyrophosphotransferase, EC 2.7.6.3
   ATP + 6-hydroxymethyl dihydropterin → AMP + H+ + 2-Amino-4-hydroxy-6-hydroxymethyl-7-8-dihydropteridinediphosphate  (cytosol)
   Genes: SDN84687.1

14. 7-aminomethyl-7-carbaguanine:NADP+ oxidoreductase, EC 1.7.1.13
   Base Q + 2 NADP ⇌ 7-Cyano-7-deazaguanine + 2 NADPH + 3 H+  (cytosol)
   Genes: SDM36516.1

Genes: SDN84600.1, SDN84687.1, SDN84641.1, SDM45751.1, SDM19383.1, SDN20289.1, SDM84627.1, SDN70605.1, SDM86630.1, SDN24542.1, SDM35953.1, SDM23845.1, SDM36516.1